tarmodooiiiuuu (hongzhonglu/AlphaGEM): Transport [c, lp]
Organism: Saccharomyces cerevisiae S288C
34 reactions.

reaction | equation | compartment | EC | gene rule | PMID
ergosterol transport | ergosterol [cytosol] ⇌ ergosterol [lp] | several | - | - | -
H+ diffusion | H+ [cytosol] ⇌ H+ [lp] | several | - | - | -
coenzyme A: cytoplasm to LP | CoA [cytosol] ⇌ CoA [lp] | several | - | - | 22672422
hexadecanoate (n-C16:0) transport, cytoplasm-lipid particle | palmitate [cytosol] ⇌ palmitate [lp] | several | - | - | -
hexadecenoate (n-C16:1) transport, cytoplasm-lipid particle | palmitoleate [cytosol] ⇌ palmitoleate [lp] | several | - | - | -
octadecanoate (n-C18:0) transport, cytoplasm-lipid particle | stearate [cytosol] ⇌ stearate [lp] | several | - | - | -
octadecenoate (n-C18:1) transport, cytoplasm-lipid particle | oleate [cytosol] ⇌ oleate [lp] | several | - | - | -
lauroyl-CoA transport, cytoplasm-lipid particle | lauroyl-CoA [cytosol] ⇌ lauroyl-CoA [lp] | several | - | - | -
myristoyl-CoA transport, cytoplasm-lipid particle | myristoyl-CoA [cytosol] ⇌ myristoyl-CoA [lp] | several | - | - | -
palmitoyl-CoA transport, cytoplasm-lipid particle | palmitoyl-CoA [cytosol] ⇌ palmitoyl-CoA [lp] | several | - | - | -
palmitoleoyl-CoA transport, cytoplasm-lipid particle | palmitoleoyl-CoA(4-) [cytosol] ⇌ palmitoleoyl-CoA(4-) [lp] | several | - | - | -
stearoyl-CoA transport, cytoplasm-lipid particle | stearoyl-CoA [cytosol] ⇌ stearoyl-CoA [lp] | several | - | - | -
oleoyl-CoA transport, cytoplasm-lipid particle | oleoyl-CoA [cytosol] ⇌ oleoyl-CoA [lp] | several | - | - | -
glycerol 3-phosphate transport, cytoplasm-lipid particle | glycerol 3-phosphate [cytosol] ⇌ glycerol 3-phosphate [lp] | several | - | - | -
dihydroxyacetone phosphate transport, cytoplasm-lipid particle | dihydroxyacetone phosphate [cytosol] ⇌ dihydroxyacetone phosphate [lp] | several | - | - | -
NADPH transport, cytoplasm-lipid particle | NADPH [cytosol] ⇌ NADPH [lp] | several | - | - | -
NADP(+) transport, cytoplasm-lipid particle | NADP(+) [cytosol] ⇌ NADP(+) [lp] | several | - | - | -
ATP transport, cytoplasm-lipid particle | ATP [cytosol] ⇌ ATP [lp] | several | - | - | -
AMP transport, cytoplasm-lipid particle | AMP [cytosol] ⇌ AMP [lp] | several | - | - | -
diphosphate transport, cytoplasm-lipid particle | diphosphate [cytosol] ⇌ diphosphate [lp] | several | - | - | -
diglyceride (1-16:0, 2-16:1) transport, cytoplasm-lipid particle | diglyceride (1-16:0, 2-16:1) [cytosol] ⇌ diglyceride (1-16:0, 2-16:1) [lp] | several | - | - | -
diglyceride (1-16:1, 2-16:1) transport, cytoplasm-lipid particle | diglyceride (1-16:1, 2-16:1) [cytosol] ⇌ diglyceride (1-16:1, 2-16:1) [lp] | several | - | - | -
diglyceride (1-18:0, 2-16:1) transport, cytoplasm-lipid particle | diglyceride (1-18:0, 2-16:1) [cytosol] ⇌ diglyceride (1-18:0, 2-16:1) [lp] | several | - | - | -
diglyceride (1-18:1, 2-16:1) transport, cytoplasm-lipid particle | diglyceride (1-18:1, 2-16:1) [cytosol] ⇌ diglyceride (1-18:1, 2-16:1) [lp] | several | - | - | -
diglyceride (1-16:0, 2-18:1) transport, cytoplasm-lipid particle | diglyceride (1-16:0, 2-18:1) [cytosol] ⇌ diglyceride (1-16:0, 2-18:1) [lp] | several | - | - | -
diglyceride (1-16:1, 2-18:1) transport, cytoplasm-lipid particle | diglyceride (1-16:1, 2-18:1) [cytosol] ⇌ diglyceride (1-16:1, 2-18:1) [lp] | several | - | - | -
diglyceride (1-18:0, 2-18:1) transport, cytoplasm-lipid particle | diglyceride (1-18:0, 2-18:1) [cytosol] ⇌ diglyceride (1-18:0, 2-18:1) [lp] | several | - | - | -
diglyceride (1-18:1, 2-18:1) transport, cytoplasm-lipid particle | diglyceride (1-18:1, 2-18:1) [cytosol] ⇌ diglyceride (1-18:1, 2-18:1) [lp] | several | - | - | -
H2O transport, cytoplasm-lipid particle | H2O [cytosol] ⇌ H2O [lp] | several | - | - | -
glycerol transport, lipid particle-cytoplasm | glycerol [lp] ⇌ glycerol [cytosol] | several | - | - | -
docosanoyl-CoA transport, lipid particle-cytoplasm | docosanoyl-CoA [lp] ⇌ docosanoyl-CoA [cytosol] | several | - | - | -
tetracosanoyl-CoA transport, lipid particle-cytoplasm | tetracosanoyl-CoA [lp] ⇌ tetracosanoyl-CoA [cytosol] | several | - | - | -
hexacosanoyl-CoA transport, lipid particle-cytoplasm | hexacosanoyl-CoA [lp] ⇌ hexacosanoyl-CoA [cytosol] | several | - | - | -
farnesyl diphosphate transport | farnesyl diphosphate [cytosol] ⇌ farnesyl diphosphate [lp] | several | - | - | -